One subsystem of Path2Models BMID000000141770, a genome-scale metabolic model of Thermobispora bispora (strain ATCC 19993 / DSM 43833 / CBS 139.67 / JCM 10125 / NBRC 14880 / R51): 2 reactions and 2 genes.
The model assigns no subsystems; reactions are grouped by the KEGG pathway of their KEGG reaction, so a group may be only a fragment of its pathway. Arrows are two-way because the pipeline did not curate directions.

- CoA + 3-oxo-3-phenylpropionyl-CoA ⇌ acetyl-CoA(4-) + benzoyl-CoA in the intracellular. R05506 (EC 2.3.1.-, 2.3.1.16), encoded by Tbis_2267. KEGG R05506.
- H(+) + NADH(2-) + ethylbenzene + dioxygen ⇌ cis-1,2-dihydro-3-ethylcatechol + NAD(+) in the intracellular. R05440 (EC 1.14.12.-), encoded by Tbis_1970. KEGG R05440.

Genes: Tbis_2267, Tbis_1970

Subsystem: Ethylbenzene degradation